One subsystem of Lactobacillus paracasei NRIC 0644 (Tjmoutinho/Lactobacillus), a genome-scale metabolic model of Lacticaseibacillus paracasei NRIC 0644: 3 reactions and 5 genes.
The model file names no subsystems; reactions are grouped by the subsystem or pathway that their identifiers have in BiGG, VMH, KEGG or MetaCyc, so a group may be only a fragment of its pathway.

- NAD + 4-Hydroxy-5-phenyltetrahydro-1,3-oxazin-2-one ⇌ NADH + H+ + 5-Phenyl-1,3-oxazinane-2,4-dione in the cytosol. 4-hydroxy-5-phenyltetrahydro-1,3-oxazin-2-one:NAD+ oxidoreductase (EC 1.1.1.1), encoded by 1435038_._3_._peg_._1318 or 1435038_._3_._peg_._1470 or 1435038_._3_._peg_._1471 or 1435038_._3_._peg_._3696 or 1435038_._3_._peg_._576.
- NADH + H+ + Aldophosphamide ⇌ NAD + Alcophosphamide in the cytosol. alcophosphamide:NAD+ oxidoreductase (EC 1.1.1.1), encoded by 1435038_._3_._peg_._1318 or 1435038_._3_._peg_._1470 or 1435038_._3_._peg_._1471 or 1435038_._3_._peg_._3696 or 1435038_._3_._peg_._576.
- NAD + 2-Phenyl-1,3-propanediol monocarbamate ⇌ NADH + H+ + 3-Carbamoyl-2-phenylpropionaldehyde in the cytosol. 2-phenyl-1,3-propanediol monocarbamate:NAD+ oxidoreductase (EC 1.1.1.1), encoded by 1435038_._3_._peg_._1318 or 1435038_._3_._peg_._1470 or 1435038_._3_._peg_._1471 or 1435038_._3_._peg_._3696 or 1435038_._3_._peg_._576.

Genes: 1435038_._3_._peg_._1318, 1435038_._3_._peg_._1470, 1435038_._3_._peg_._1471, 1435038_._3_._peg_._3696, 1435038_._3_._peg_._576

Subsystem: Drug metabolism - cytochrome P450